Tyrosine, Tryptophan, and Phenylalanine Metabolism in an organism or community that the file does not name
Subsystem of SRR9206149.asm1 (Gibbons-Lab/2021_microbiome_course_data), a genome-scale metabolic model of an organism or community that the file does not name. It holds 21 reactions and 28 genes.
The model file names no subsystems; reactions are grouped by the subsystem or pathway that their identifiers have in BiGG, VMH, KEGG or MetaCyc, so a group may be only a fragment of its pathway.

- D-Erythrose 4-phosphate + H2O + Phosphoenolpyruvate -> 2-Dehydro-3-deoxy-D-arabino-heptonate 7-phosphate + Phosphate in the cytosol. 3-deoxy-D-arabino-heptulosonate 7-phosphate synthetase (EC 2.5.1.54), encoded by k141_9_22.
- 2-Dehydro-3-deoxy-D-arabino-heptonate 7-phosphate -> 3-Dehydroquinate + Phosphate in the cytosol. 3-dehydroquinate synthase (EC 4.2.3.4), encoded by k141_17_53 or k141_37_72.
- 3-Dehydroquinate -> 3-Dehydroshikimate + H2O in the cytosol. 3-dehydroquinate dehydratase, irreversible (EC 4.2.1.10), encoded by k141_127_84 or k141_148_19 or k141_37_72.
- 3-Dehydroshikimate + H+ + NADPH <-> NADP+ + Shikimate in the cytosol. Shikimate dehydrogenase (EC 1.1.1.25, 1.1.1.282), encoded by k141_25_123 or k141_37_72.
- ATP + Shikimate -> ADP + H+ + Shikimate 5-phosphate in the cytosol. Shikimate kinase (EC 2.7.1.71), encoded by k141_152_25 or k141_17_53 or k141_37_72.
- Phosphoenolpyruvate + Shikimate 5-phosphate <-> 5-O-(1-Carboxyvinyl)-3-phosphoshikimate + Phosphate in the cytosol. 3-phosphoshikimate 1-carboxyvinyltransferase (EC 2.5.1.19), encoded by k141_37_72.
- 5-O-(1-Carboxyvinyl)-3-phosphoshikimate -> Chorismate + Phosphate in the cytosol. Chorismate synthase (EC 4.2.3.5), encoded by k141_91_209.
- Chorismate + L-Glutamine -> Anthranilate + L-Glutamate + H+ + Pyruvate in the cytosol. Anthranilate synthase (EC 4.1.3.27), encoded by k141_15_46 or k141_15_47 or (k141_15_45 and k141_15_47) or (k141_15_46 and k141_15_47).
- Anthranilate + 5-Phospho-alpha-D-ribose 1-diphosphate -> Diphosphate + N-(5-Phospho-D-ribosyl)anthranilate in the cytosol. Anthranilate phosphoribosyltransferase (EC 2.4.2.18), encoded by k141_15_45 or k141_15_46 or k141_15_47.
- N-(5-Phospho-D-ribosyl)anthranilate -> 1-(2-Carboxyphenylamino)-1-deoxy-D-ribulose 5-phosphate in the cytosol. Phosphoribosylanthranilate isomerase (irreversible) (EC 5.3.1.24), encoded by k141_15_43 or k141_15_44 or k141_49_132.
- 1-(2-Carboxyphenylamino)-1-deoxy-D-ribulose 5-phosphate + H+ -> C'-(3-Indolyl)-glycerol 3-phosphate + CO2 + H2O in the cytosol. Indole-3-glycerol-phosphate synthase (EC 4.1.1.48), encoded by k141_15_44 or k141_15_46.
- C'-(3-Indolyl)-glycerol 3-phosphate + L-Serine -> Glyceraldehyde 3-phosphate + H2O + L-Tryptophan in the cytosol. Tryptophan synthase (indoleglycerol phosphate) (EC 4.2.1.20), encoded by k141_15_42 or k141_15_48 or (k141_15_42 and k141_15_48) or (k141_15_42 and k141_25_4) or (k141_15_42 and k141_15_48 and k141_25_4).
- H2O + L-Tryptophan <-> Indole + Ammonium + Pyruvate in the cytosol. Tryptophanase (L-tryptophan) (EC 4.1.99.1), encoded by k141_49_17.
- Indole + L-Serine -> H2O + L-Tryptophan in the cytosol. Tryptophan synthase (indole) (EC 4.2.1.122, 4.2.1.20), encoded by k141_15_48 or k141_25_4 or (k141_15_42 and k141_15_48).
- C'-(3-Indolyl)-glycerol 3-phosphate -> Glyceraldehyde 3-phosphate + Indole in the cytosol. Tryptophan synthase (indoleglycerol phosphate) (EC 4.1.2.8, 4.2.1.20), encoded by k141_15_42 or k141_15_48 or (k141_15_42 and k141_15_48).
- 2-Oxoglutarate + L-Phenylalanine <-> L-Glutamate + Phenylpyruvate in the cytosol. Phenylalanine transaminase (EC 2.6.1.1, 2.6.1.5, 2.6.1.57, 2.6.1.9), encoded by k141_112_62 or k141_128_73 or k141_140_32 or k141_152_42 or k141_49_33 or k141_52_11 or k141_75_11 or k141_9_21.
- 2-Oxoglutarate + L-Tyrosine <-> 3-(4-Hydroxyphenyl)pyruvate + L-Glutamate in the cytosol. Tyrosine transaminase (EC 2.6.1.1, 2.6.1.5, 2.6.1.57, 2.6.1.9), encoded by k141_112_62 or k141_128_73 or k141_140_32 or k141_152_42 or k141_49_33 or k141_52_11 or k141_75_11 or k141_9_21.
- 3-(4-Hydroxyphenyl)pyruvate + L-Glutamate -> 2-Oxoglutarate + L-Tyrosine in the cytosol. Tyrosine transaminase  irreversible (EC 2.6.1.1, 2.6.1.5, 2.6.1.57, 2.6.1.9), encoded by k141_112_62 or k141_52_11.
- Chorismate -> Prephenate in the cytosol. Chorismate mutase (EC 5.4.99.5), encoded by k141_9_20 or k141_9_22 or k141_9_23.
- NAD+ + Prephenate -> 3-(4-Hydroxyphenyl)pyruvate + CO2 + NADH in the cytosol. Prephenate dehydrogenase (EC 1.3.1.12), encoded by k141_9_23.
- H+ + Prephenate -> CO2 + H2O + Phenylpyruvate in the cytosol. Prephenate dehydratase (EC 4.2.1.51, 4.2.1.91), encoded by k141_9_20.

Genes: k141_15_45, k141_15_46, k141_15_47, k141_9_20, k141_9_22, k141_9_23, k141_91_209, k141_17_53, k141_37_72, k141_127_84, k141_148_19, k141_15_44, k141_112_62, k141_128_73, k141_140_32, k141_152_42, k141_49_33, k141_52_11, k141_75_11, k141_9_21, k141_15_43, k141_49_132, k141_25_123, k141_152_25, k141_49_17, k141_15_42, k141_15_48, k141_25_4